Inositol phosphate metabolism in Mycobacterium tuberculosis variant bovis AF2122/97
Subsystem of KBase model GCF_000195835.1, a genome-scale metabolic model of Mycobacterium tuberculosis variant bovis AF2122/97. It holds 3 reactions and 2 genes.
The model file names no subsystems; reactions are grouped by the subsystem or pathway that their identifiers have in BiGG, VMH, KEGG or MetaCyc, so a group may be only a fragment of its pathway.

1. 1D-myo-Inositol 1-phosphate phosphohydrolase, EC 3.1.3.25
   H2O + Inositol 1-phosphate → Phosphate + L-Inositol  (cytosol)
   Genes: Mb2720c
   KEGG R01185

2. myo-Inositol-1-phosphate synthase
   Inositol 1-phosphate ⇌ D-glucose-6-phosphate  (cytosol)
   Genes: Mb0047c

3. 1D-myo-Inositol 4-phosphate phosphohydrolase, EC 3.1.3.25
   H2O + Inositol 4-phosphate → Phosphate + L-Inositol  (cytosol)
   Genes: Mb2720c
   KEGG R01186